A KEGG organism pathway
Organism: Mycolicibacterium pallens (Prokaryotes > Bacteria > Actinomycetota > Mycolicibacterium)
Derived from the reference map by orthology, which does not show that the pathway is active here.

Reaction sequence 1
Step 1: CO2 + D-Ribulose 1,5-bisphosphate => 3-Phospho-D-glycerate. D-Ribulose 1,5-bisphosphate + CO2 + H2O <=> 2 3-Phospho-D-glycerate (R00024, EC 4.1.1.39). Catalysed by ribulose-bisphosphate carboxylase large chain: K0O64_09700; ribulose-bisphosphate carboxylase small chain: K0O64_09705.
Step 2: 3-Phospho-D-glycerate <=> 3-Phospho-D-glyceroyl phosphate. ATP + 3-Phospho-D-glycerate <=> ADP + 3-Phospho-D-glyceroyl phosphate (R01512, EC 2.7.2.3). Catalysed by phosphoglycerate kinase: K0O64_13205.
Step 3: 3-Phospho-D-glyceroyl phosphate <=> D-Glyceraldehyde 3-phosphate. D-Glyceraldehyde 3-phosphate + Orthophosphate + NAD+ <=> 3-Phospho-D-glyceroyl phosphate + NADH + H+ (R01061, EC 1.2.1.12). Catalysed by glyceraldehyde 3-phosphate dehydrogenase (phosphorylating): gap (K0O64_09960), gap (K0O64_13200).
Step 4: D-Glyceraldehyde 3-phosphate <=> Glycerone phosphate (R01015, EC 5.3.1.1). Catalysed by triosephosphate isomerase (TIM): tpiA (K0O64_13210).
Step 5: D-Glyceraldehyde 3-phosphate + Glycerone phosphate <=> D-Fructose 1,6-bisphosphate. D-Fructose 1,6-bisphosphate <=> Glycerone phosphate + D-Glyceraldehyde 3-phosphate (R01068, EC 4.1.2.13). Catalysed by fructose-bisphosphate aldolase, class I: K0O64_06715, K0O64_09695; fructose-bisphosphate aldolase, class II: fbaA (K0O64_02620).
Step 6: D-Fructose 1,6-bisphosphate => D-Fructose 6-phosphate. D-Fructose 1,6-bisphosphate + H2O <=> D-Fructose 6-phosphate + Orthophosphate (R00762, EC 3.1.3.11). Catalysed by fructose-1,6-bisphosphatase I / sedoheptulose-1,7-bisphosphatase: K0O64_09860; fructose-1,6-bisphosphatase II: glpX (K0O64_05960).
Step 7: D-Fructose 6-phosphate + D-Glyceraldehyde 3-phosphate <=> D-Erythrose 4-phosphate + D-Xylulose 5-phosphate (R01067, EC 2.2.1.1). Catalysed by transketolase: tkt (K0O64_09675), tkt (K0O64_13265).
Step 8: D-Erythrose 4-phosphate + Glycerone phosphate => Sedoheptulose 1,7-bisphosphate. Sedoheptulose 1,7-bisphosphate <=> Glycerone phosphate + D-Erythrose 4-phosphate (R01829, EC 4.1.2.13). Catalysed by fructose-bisphosphate aldolase, class I: K0O64_06715, K0O64_09695; fructose-bisphosphate aldolase, class II: fbaA.
Step 9: From the product of step 7: D-Erythrose 4-phosphate + D-Fructose 6-phosphate <=> Sedoheptulose 7-phosphate + D-Glyceraldehyde 3-phosphate. Sedoheptulose 7-phosphate + D-Glyceraldehyde 3-phosphate <=> D-Erythrose 4-phosphate + D-Fructose 6-phosphate (R08575, EC 2.2.1.2). Catalysed by transaldolase: tal (K0O64_13260).
Step 10: From the product of step 8: Sedoheptulose 1,7-bisphosphate => Sedoheptulose 7-phosphate. Sedoheptulose 1,7-bisphosphate + H2O <=> Sedoheptulose 7-phosphate + Orthophosphate (R01845, EC 3.1.3.11, 3.1.3.37). Catalysed by fructose-1,6-bisphosphatase I / sedoheptulose-1,7-bisphosphatase: K0O64_09860.
Step 11: Sedoheptulose 7-phosphate + D-Glyceraldehyde 3-phosphate <=> D-Ribose 5-phosphate + D-Xylulose 5-phosphate (R01641, EC 2.2.1.1). Catalysed by transketolase: tkt.
Step 12: D-Ribose 5-phosphate <=> D-Ribulose 5-phosphate (R01056, EC 5.3.1.6). Catalysed by ribose 5-phosphate isomerase B: K0O64_19890.
Step 13: From the product of step 11: D-Xylulose 5-phosphate <=> D-Ribulose 5-phosphate. D-Ribulose 5-phosphate <=> D-Xylulose 5-phosphate (R01529, EC 5.1.3.1). Catalysed by ribulose-phosphate 3-epimerase: rpe (K0O64_09680), rpe (K0O64_13090).
Step 14: D-Ribulose 5-phosphate => D-Ribulose 1,5-bisphosphate. ATP + D-Ribulose 5-phosphate <=> ADP + D-Ribulose 1,5-bisphosphate (R01523, EC 2.7.1.19). Catalysed by phosphoribulokinase: K0O64_09670; phosphoribulokinase: K0O64_09855.

Reaction sequence 2
Step 1: beta-D-Glucose 6-phosphate => D-Glucono-1,5-lactone 6-phosphate. beta-D-Glucose 6-phosphate + NADP+ <=> D-Glucono-1,5-lactone 6-phosphate + NADPH + H+ (R02736, EC 1.1.1.363, 1.1.1.49). Catalysed by glucose-6-phosphate 1-dehydrogenase: zwf (K0O64_13255), zwf (K0O64_17720). Alternatively: beta-D-Glucose 6-phosphate + NAD+ <=> D-Glucono-1,5-lactone 6-phosphate + NADH + H+ (R10907, EC 1.1.1.363). Catalysed by glucose-6-phosphate 1-dehydrogenase: zwf.
Step 2: D-Glucono-1,5-lactone 6-phosphate => 6-Phospho-D-gluconate. D-Glucono-1,5-lactone 6-phosphate + H2O <=> 6-Phospho-D-gluconate (R02035, EC 3.1.1.31). Catalysed by 6-phosphogluconolactonase: pgl (K0O64_13245).
Step 3: 6-Phospho-D-gluconate => D-Ribulose 5-phosphate. 6-Phospho-D-gluconate + NADP+ <=> D-Ribulose 5-phosphate + CO2 + NADPH + H+ (R01528, EC 1.1.1.44). Catalysed by 6-phosphogluconate dehydrogenase: gnd (K0O64_00015), gndA (K0O64_16135), gnd (K0O64_17715). Alternatively: 6-Phospho-D-gluconate + NAD+ <=> D-Ribulose 5-phosphate + CO2 + NADH + H+ (R10221, EC 1.1.1.343). Catalysed by 6-phosphogluconate dehydrogenase: gnd, gndA.
Step 4: D-Ribulose 5-phosphate <=> D-Xylulose 5-phosphate. Reaction R01529 (rpe), as in step 13 of reaction sequence 1.
Step 5: From the product of step 3: D-Ribulose 5-phosphate <=> D-Ribose 5-phosphate. Reaction R01056 (K0O64_19890), as in step 12 of reaction sequence 1.
Step 6: D-Ribose 5-phosphate + D-Xylulose 5-phosphate <=> Sedoheptulose 7-phosphate + D-Glyceraldehyde 3-phosphate. Reaction R01641 (tkt), as in step 11 of reaction sequence 1.
Step 7: Sedoheptulose 7-phosphate + D-Glyceraldehyde 3-phosphate <=> D-Erythrose 4-phosphate + D-Fructose 6-phosphate. Reaction R08575 (tal), as in step 9 of reaction sequence 1.
Step 8: D-Erythrose 4-phosphate + D-Xylulose 5-phosphate <=> D-Fructose 6-phosphate + D-Glyceraldehyde 3-phosphate. Reaction R01067 (tkt), as in step 7 of reaction sequence 1.
Step 9: D-Fructose 6-phosphate <=> alpha-D-Glucose 6-phosphate. alpha-D-Glucose 6-phosphate <=> D-Fructose 6-phosphate (R13199, EC 5.3.1.9). Catalysed by glucose-6-phosphate isomerase: pgi (K0O64_23810).
Step 10: alpha-D-Glucose 6-phosphate <=> beta-D-Glucose 6-phosphate (R02739, EC 5.3.1.9). Catalysed by glucose-6-phosphate isomerase: pgi.

Reaction sequence 3
Step 1: alpha-D-Glucose => alpha-D-Glucose 6-phosphate. ATP + alpha-D-Glucose <=> ADP + alpha-D-Glucose 6-phosphate (R01786, EC 2.7.1.2). Catalysed by glucokinase: K0O64_04885. Alternatively: Polyphosphate + alpha-D-Glucose <=> Polyphosphate + alpha-D-Glucose 6-phosphate (R02189, EC 2.7.1.63). Catalysed by polyphosphate glucokinase: K0O64_11580.
Step 2: alpha-D-Glucose 6-phosphate <=> D-Fructose 6-phosphate. Reaction R13199 (pgi), as in step 9 of reaction sequence 2.
Step 3: D-Fructose 6-phosphate => D-Fructose 1,6-bisphosphate. ATP + D-Fructose 6-phosphate <=> ADP + D-Fructose 1,6-bisphosphate (R00756, EC 2.7.1.11). Catalysed by 6-phosphofructokinase 2: K0O64_11850; ATP-dependent phosphofructokinase / diphosphate-dependent phosphofructokinase: K0O64_09640.
Step 4: D-Fructose 1,6-bisphosphate <=> Glycerone phosphate + D-Glyceraldehyde 3-phosphate. Reaction R01068 (K0O64_06715, K0O64_09695, fbaA), as in step 5 of reaction sequence 1.
Step 5: Glycerone phosphate <=> D-Glyceraldehyde 3-phosphate. Reaction R01015 (tpiA), as in step 4 of reaction sequence 1.
Step 6: D-Glyceraldehyde 3-phosphate <=> 3-Phospho-D-glyceroyl phosphate. Reaction R01061 (gap), as in step 3 of reaction sequence 1.
Step 7: 3-Phospho-D-glyceroyl phosphate <=> 3-Phospho-D-glycerate. Reaction R01512 (K0O64_13205), as in step 2 of reaction sequence 1.
Step 8: 3-Phospho-D-glycerate <=> 2-Phospho-D-glycerate. 2-Phospho-D-glycerate <=> 3-Phospho-D-glycerate (R01518, EC 5.4.2.11). Catalysed by 2,3-bisphosphoglycerate-dependent phosphoglycerate mutase: K0O64_03625.
Step 9: 2-Phospho-D-glycerate <=> Phosphoenolpyruvate. 2-Phospho-D-glycerate <=> Phosphoenolpyruvate + H2O (R00658, EC 4.2.1.11). Catalysed by enolase 1/2/3: eno (K0O64_23120).
Step 10: Phosphoenolpyruvate => Pyruvate. ATP + Pyruvate <=> ADP + Phosphoenolpyruvate (R00200, EC 2.7.1.40). Catalysed by pyruvate kinase: pyk (K0O64_17620), K0O64_17940.

Reaction sequence 4
Step 1: Acetyl-CoA + Oxaloacetate <=> Citrate. Citrate + CoA <=> Acetyl-CoA + H2O + Oxaloacetate (R00351, EC 2.3.3.1). Catalysed by citrate synthase: K0O64_24270, K0O64_24295.
Step 2: Citrate => Isocitrate. Citrate <=> cis-Aconitate + H2O (R01325, EC 4.2.1.3). Catalysed by aconitate hydratase: acnA (K0O64_13380). Then: Isocitrate <=> cis-Aconitate + H2O (R01900, EC 4.2.1.3). Catalysed by aconitate hydratase: acnA. Alternatively: Citrate <=> Isocitrate (R01324, EC 4.2.1.3). Catalysed by aconitate hydratase: acnA.
Step 3: Isocitrate => 2-Oxoglutarate. Isocitrate + NADP+ <=> Oxalosuccinate + NADPH + H+ (R01899, EC 1.1.1.42). Catalysed by isocitrate dehydrogenase: K0O64_06900. Then: Oxalosuccinate <=> 2-Oxoglutarate + CO2 (R00268, EC 1.1.1.42). Catalysed by isocitrate dehydrogenase: K0O64_06900. Alternatively: Isocitrate + NADP+ <=> 2-Oxoglutarate + CO2 + NADPH + H+ (R00267, EC 1.1.1.42). Catalysed by isocitrate dehydrogenase: K0O64_06900.
Step 4: 2-Oxoglutarate + Enzyme N6-(lipoyl)lysine => [Dihydrolipoyllysine-residue succinyltransferase] S-succinyldihydrolipoyllysine. 2-Oxoglutarate + Thiamin diphosphate <=> 3-Carboxy-1-hydroxypropyl-ThPP + CO2 (R00621, EC 1.2.4.2). Catalysed by multifunctional 2-oxoglutarate metabolism enzyme: K0O64_22545. Then: 3-Carboxy-1-hydroxypropyl-ThPP + Enzyme N6-(lipoyl)lysine <=> [Dihydrolipoyllysine-residue succinyltransferase] S-succinyldihydrolipoyllysine + Thiamin diphosphate (R03316, EC 1.2.4.2). Catalysed by multifunctional 2-oxoglutarate metabolism enzyme: K0O64_22545. Alternatively: 2-Oxoglutarate + Enzyme N6-(lipoyl)lysine <=> [Dihydrolipoyllysine-residue succinyltransferase] S-succinyldihydrolipoyllysine + CO2 (R01700, EC 1.2.4.2). Catalysed by multifunctional 2-oxoglutarate metabolism enzyme: K0O64_22545.
Step 5: [Dihydrolipoyllysine-residue succinyltransferase] S-succinyldihydrolipoyllysine => Succinyl-CoA + Enzyme N6-(dihydrolipoyl)lysine. Succinyl-CoA + Enzyme N6-(dihydrolipoyl)lysine <=> CoA + [Dihydrolipoyllysine-residue succinyltransferase] S-succinyldihydrolipoyllysine (R02570, EC 2.3.1.61). Catalysed by 2-oxoglutarate dehydrogenase E2 component (dihydrolipoamide succinyltransferase): K0O64_21060; multifunctional 2-oxoglutarate metabolism enzyme: K0O64_22545.
Step 6: Enzyme N6-(dihydrolipoyl)lysine => Enzyme N6-(lipoyl)lysine. Enzyme N6-(dihydrolipoyl)lysine + NAD+ <=> Enzyme N6-(lipoyl)lysine + NADH + H+ (R07618, EC 1.8.1.4). Catalysed by dihydrolipoyl dehydrogenase: lpdA (K0O64_03470).
* Alternative to steps 4-5: 2-Oxoglutarate <=> Succinyl-CoA. 2 Reduced ferredoxin + Succinyl-CoA + CO2 + 2 H+ <=> 2 Oxidized ferredoxin + 2-Oxoglutarate + CoA (R01197, EC 1.2.7.11, 1.2.7.3). Catalysed by 2-oxoglutarate/2-oxoacid ferredoxin oxidoreductase subunit alpha: K0O64_19630; 2-oxoglutarate/2-oxoacid ferredoxin oxidoreductase subunit beta: K0O64_19625.
Step 7: Succinyl-CoA <=> Succinate. ATP + Succinate + CoA <=> ADP + Orthophosphate + Succinyl-CoA (R00405, EC 6.2.1.5). Catalysed by succinyl-CoA synthetase alpha subunit: sucD (K0O64_23715); succinyl-CoA synthetase beta subunit: sucC (K0O64_23720).
Step 8: Succinate <=> Fumarate. Quinone + Succinate <=> Hydroquinone + Fumarate (R02164, EC 1.3.5.1). Catalysed by succinate dehydrogenase flavoprotein subunit: K0O64_01685, sdhA (K0O64_07040), K0O64_27565; succinate dehydrogenase iron-sulfur subunit: K0O64_01680, K0O64_07035; succinate dehydrogenase cytochrome b subunit: sdhC (K0O64_07050); succinate dehydrogenase membrane anchor subunit: K0O64_07045.
Step 9: Fumarate <=> (S)-Malate. (S)-Malate <=> Fumarate + H2O (R01082, EC 4.2.1.2). Catalysed by fumarate hydratase, class II: K0O64_05955.
Step 10: (S)-Malate => Oxaloacetate. (S)-Malate + Quinone <=> Oxaloacetate + Hydroquinone (R00361, EC 1.1.5.4). Catalysed by malate dehydrogenase (quinone): mqo (K0O64_10905).

Reaction sequence 5
Step 1: Glycine + Lipoylprotein <=> [Protein]-S8-aminomethyldihydrolipoyllysine + CO2 (R03425, EC 1.4.4.2). Catalysed by glycine cleavage system P protein (glycine dehydrogenase): gcvP (K0O64_16175).
Step 2: [Protein]-S8-aminomethyldihydrolipoyllysine + Tetrahydrofolate <=> Dihydrolipoylprotein + 5,10-Methylenetetrahydrofolate + Ammonia (R04125, EC 2.1.2.10). Catalysed by glycine cleavage system T protein (aminomethyltransferase): gcvT (K0O64_18265).
Step 3: Dihydrolipoylprotein => Lipoylprotein. Dihydrolipoylprotein + NAD+ <=> Lipoylprotein + NADH + H+ (R03815, EC 1.8.1.4). Catalysed by dihydrolipoyl dehydrogenase: lpdA.
Step 4: From the substrate of step 2: Glycine + Tetrahydrofolate => Ammonia + 5,10-Methylenetetrahydrofolate. Glycine + Tetrahydrofolate + NAD+ <=> 5,10-Methylenetetrahydrofolate + Ammonia + CO2 + NADH + H+ (R01221, EC 1.4.1.27). Catalysed by glycine cleavage system P protein (glycine dehydrogenase): gcvP; dihydrolipoyl dehydrogenase: lpdA; glycine cleavage system T protein (aminomethyltransferase): gcvT; glycine cleavage system H protein: gcvH (K0O64_16200).

Reaction sequence 6
Step 1: 3-Phospho-D-glycerate => 3-Phosphonooxypyruvate. 3-Phospho-D-glycerate + NAD+ <=> 3-Phosphonooxypyruvate + NADH + H+ (R01513, EC 1.1.1.95). Catalysed by D-3-phosphoglycerate dehydrogenase / 2-oxoglutarate reductase: serA (K0O64_10050).
Step 2: 3-Phosphonooxypyruvate => O-Phospho-L-serine. O-Phospho-L-serine + 2-Oxoglutarate <=> 3-Phosphonooxypyruvate + L-Glutamate (R04173, EC 2.6.1.52). Catalysed by phosphoserine aminotransferase: serC (K0O64_24325).
Step 3: O-Phospho-L-serine => L-Serine. O-Phospho-L-serine + H2O <=> L-Serine + Orthophosphate (R00582, EC 3.1.3.3). Catalysed by phosphoserine phosphatase: serB (K0O64_09480).

Reaction sequence 7
Step 1: Propanoyl-CoA => (S)-Methylmalonyl-CoA. ATP + Propanoyl-CoA + HCO3- <=> ADP + Orthophosphate + (S)-Methylmalonyl-CoA (R01859, EC 6.4.1.3). Catalysed by acetyl-CoA/propionyl-CoA/long-chain acyl-CoA carboxylase, biotin carboxylase, biotin carboxyl carrier protein: K0O64_07315; acetyl-CoA/propionyl-CoA carboxylase carboxyl transferase subunit: K0O64_18635; propionyl-CoA/long-chain acyl-CoA carboxylase carboxyl transferase subunit: K0O64_07350; acyl-CoA carboxylase epsilon subunit: K0O64_07345.
Step 2: (S)-Methylmalonyl-CoA => (R)-Methylmalonyl-CoA. (R)-Methylmalonyl-CoA <=> (S)-Methylmalonyl-CoA (R02765, EC 5.1.99.1). Catalysed by methylmalonyl-CoA/ethylmalonyl-CoA epimerase: mce (K0O64_21885).
Step 3: (R)-Methylmalonyl-CoA <=> Succinyl-CoA (R00833, EC 5.4.99.2). Catalysed by methylmalonyl-CoA mutase: mutA (K0O64_13455), scpA (K0O64_13460); methylmalonyl-CoA mutase, N-terminal domain: K0O64_21655; methylmalonyl-CoA mutase, C-terminal domain: K0O64_21650.

Reaction sequence 8
Step 1: L-Serine => O-Acetyl-L-serine. L-Serine + Acetyl-CoA <=> O-Acetyl-L-serine + CoA (R00586, EC 2.3.1.30). Catalysed by serine O-acetyltransferase: cysE (K0O64_27990).
Step 2: O-Acetyl-L-serine + Hydrogen sulfide => L-Cysteine. O-Acetyl-L-serine + Hydrogen sulfide <=> L-Cysteine + Acetate (R00897, EC 2.5.1.47). Catalysed by cysteine synthase: cysK (K0O64_27985).

Reaction sequence 9
Step 1: Acetyl-CoA <=> Acetyl phosphate. Acetyl-CoA + Orthophosphate <=> CoA + Acetyl phosphate (R00230, EC 2.3.1.8). Catalysed by phosphate acetyltransferase: pta (K0O64_02950).
Step 2: Acetyl phosphate <=> Acetate. ATP + Acetate <=> ADP + Acetyl phosphate (R00315, EC 2.7.2.1). Catalysed by acetate kinase: K0O64_02955.

Reaction sequence 10 (genes listed for only part of it)
Step 1: Acetyl-CoA <=> Pyruvate. 2 Reduced ferredoxin + Acetyl-CoA + CO2 + 2 H+ <=> 2 Oxidized ferredoxin + Pyruvate + CoA (R01196, EC 1.2.7.1, 1.2.7.11). Catalysed by pyruvate ferredoxin oxidoreductase alpha subunit: K0O64_20135; pyruvate ferredoxin oxidoreductase beta subunit: K0O64_20140; pyruvate ferredoxin oxidoreductase gamma subunit: K0O64_20130; 2-oxoglutarate/2-oxoacid ferredoxin oxidoreductase subunit alpha: K0O64_19630; 2-oxoglutarate/2-oxoacid ferredoxin oxidoreductase subunit beta: K0O64_19625.
Step 2: Pyruvate => Phosphoenolpyruvate. ATP + Pyruvate + H2O <=> AMP + Phosphoenolpyruvate + Orthophosphate (R00199, EC 2.7.9.2). Catalysed by pyruvate, water dikinase: ppsA (K0O64_11830).
Step 3: Phosphoenolpyruvate => Oxaloacetate. Orthophosphate + Oxaloacetate <=> H2O + Phosphoenolpyruvate + CO2 (R00345, EC 4.1.1.31). Catalysed by phosphoenolpyruvate carboxylase: ppc (K0O64_13225).
* Alternative to steps 2-3: Pyruvate => Oxaloacetate. ATP + Pyruvate + HCO3- <=> ADP + Orthophosphate + Oxaloacetate (R00344, EC 6.4.1.1). Catalysed by pyruvate carboxylase: K0O64_10245.
Step 4: Oxaloacetate <=> (S)-Malate. Reaction R00342. No gene is listed for this step.
Step 5: (S)-Malate <=> Fumarate. Reaction R01082 (K0O64_05955), as in step 9 of reaction sequence 4.
Step 6: Fumarate <=> Succinate. Reaction R02164 (K0O64_01685, sdhA, K0O64_27565, K0O64_01680, K0O64_07035, sdhC, K0O64_07045), as in step 8 of reaction sequence 4.
Step 7: Succinate <=> Succinyl-CoA. Reaction R00405 (sucD, sucC), as in step 7 of reaction sequence 4.
Step 8: Succinyl-CoA <=> 2-Oxoglutarate. Reaction R01197 (K0O64_19630, K0O64_19625), as in the alternative to steps 4-5 of reaction sequence 4.
Step 9: 2-Oxoglutarate <=> Isocitrate. Reaction R00267 (K0O64_06900), as in step 3 of reaction sequence 4.
Step 10: Isocitrate => cis-Aconitate. Reaction R01900 (acnA), as in step 2 of reaction sequence 4.
Step 11: cis-Aconitate => Citrate. Reaction R01325 (acnA), as in step 2 of reaction sequence 4.
Step 12: Citrate => (3S)-Citryl-CoA. Reaction R01322. No gene is listed for this step.
Step 13: (3S)-Citryl-CoA => Oxaloacetate + Acetyl-CoA. Reaction R00354. No gene is listed for this step.

Reaction sequence 11 (genes listed for only part of it)
Step 1: Acetyl-CoA + Oxaloacetate <=> Citrate. Reaction R00351 (K0O64_24270, K0O64_24295), as in step 1 of reaction sequence 4.
Step 2: Citrate => cis-Aconitate. Reaction R01325 (acnA), as in step 2 of reaction sequence 4.
Step 3: cis-Aconitate => Isocitrate. Reaction R01900 (acnA), as in step 2 of reaction sequence 4.
Step 4: Isocitrate => Glyoxylate. Isocitrate <=> Succinate + Glyoxylate (R00479, EC 4.1.3.1). Catalysed by isocitrate/methylisocitrate lyase: aceA (K0O64_03500), aceA (K0O64_16610).
Step 5: Acetyl-CoA + Glyoxylate <=> (S)-Malate. (S)-Malate + CoA <=> Acetyl-CoA + H2O + Glyoxylate (R00472, EC 2.3.3.9). Catalysed by malate synthase: K0O64_16160.
Step 6: (S)-Malate <=> Oxaloacetate. Reaction R00342. No gene is listed for this step.

Further reactions
* Acetyl-CoA => Malonyl-CoA. ATP + Acetyl-CoA + HCO3- <=> ADP + Orthophosphate + Malonyl-CoA (R00742, EC 6.4.1.2). Catalysed by acetyl-CoA carboxylase biotin carboxyl carrier protein: K0O64_07675; acetyl-CoA/propionyl-CoA/long-chain acyl-CoA carboxylase, biotin carboxylase, biotin carboxyl carrier protein: K0O64_07315; acetyl-CoA/propionyl-CoA carboxylase carboxyl transferase subunit: K0O64_18635.
* 3-Hydroxypropionyl-CoA => Propenoyl-CoA. 3-Hydroxypropionyl-CoA <=> Propenoyl-CoA + H2O (R03045, EC 4.2.1.17). Catalysed by 3-hydroxyacyl-CoA dehydrogenase / enoyl-CoA hydratase / 3-hydroxybutyryl-CoA epimerase: K0O64_24470.
* 2-Methylfumaryl-CoA <=> 3-Methylfumaryl-CoA (R09283, EC 5.4.1.3). Catalysed by 2-methylfumaryl-CoA isomerase: K0O64_00650.
* Crotonoyl-CoA <=> (S)-3-Hydroxybutanoyl-CoA. (S)-3-Hydroxybutanoyl-CoA <=> Crotonoyl-CoA + H2O (R03026, EC 4.2.1.17). Catalysed by 3-hydroxyacyl-CoA dehydrogenase / enoyl-CoA hydratase / 3-hydroxybutyryl-CoA epimerase: K0O64_24470.
* (S)-3-Hydroxybutanoyl-CoA <=> Acetoacetyl-CoA. (S)-3-Hydroxybutanoyl-CoA + NAD+ <=> Acetoacetyl-CoA + NADH + H+ (R01975, EC 1.1.1.35). Catalysed by 3-hydroxyacyl-CoA dehydrogenase / enoyl-CoA hydratase / 3-hydroxybutyryl-CoA epimerase: K0O64_24470.
* Acetoacetyl-CoA <=> Acetyl-CoA. 2 Acetyl-CoA <=> CoA + Acetoacetyl-CoA (R00238, EC 2.3.1.16, 2.3.1.9). Catalysed by acetyl-CoA C-acetyltransferase: K0O64_01620, K0O64_05815, K0O64_07020, K0O64_15930, K0O64_21315, K0O64_21400, K0O64_21600, K0O64_21880, K0O64_23710, K0O64_24010, K0O64_24475, K0O64_24750, K0O64_24810, K0O64_25780, K0O64_25915, K0O64_25980.
* (2S)-Ethylmalonyl-CoA <=> (2R)-Ethylmalonyl-CoA (R09979, EC 5.1.99.1). Catalysed by methylmalonyl-CoA/ethylmalonyl-CoA epimerase: mce.
* D-Ribulose 1,5-bisphosphate => 2-Phosphoglycolate + 3-Phospho-D-glycerate. D-Ribulose 1,5-bisphosphate + Oxygen <=> 3-Phospho-D-glycerate + 2-Phosphoglycolate (R03140, EC 4.1.1.39). Catalysed by ribulose-bisphosphate carboxylase large chain: K0O64_09700; ribulose-bisphosphate carboxylase small chain: K0O64_09705.
* Hydrogen peroxide => Oxygen. 2 Hydrogen peroxide <=> Oxygen + 2 H2O (R00009, EC 1.11.1.6). Catalysed by catalase: K0O64_04160, K0O64_12550, K0O64_26880.
* Glycine => L-Serine. 5,10-Methylenetetrahydrofolate + Glycine + H2O <=> Tetrahydrofolate + L-Serine (R00945, EC 2.1.2.1). Catalysed by glycine hydroxymethyltransferase: K0O64_05925.
* (S)-Malate <=> Pyruvate. (S)-Malate + NAD+ <=> Pyruvate + CO2 + NADH + H+ (R00214, EC 1.1.1.38). Catalysed by malate dehydrogenase (oxaloacetate-decarboxylating): K0O64_22565.
* 5,10-Methylenetetrahydromethanopterin => 5-Methyl-5,6,7,8-tetrahydromethanopterin. 5,10-Methylenetetrahydromethanopterin + Reduced coenzyme F420 <=> 5-Methyl-5,6,7,8-tetrahydromethanopterin + Coenzyme F420 (R04464, EC 1.5.98.2). Catalysed by 5,10-methylenetetrahydromethanopterin reductase: K0O64_15015.
* Acetate => Acetyl-CoA. ATP + Acetate + CoA <=> AMP + Diphosphate + Acetyl-CoA (R00235, EC 6.2.1.1). Catalysed by acetyl-CoA synthetase: acsA (K0O64_11950), acs (K0O64_26525).
* 10-Formyltetrahydrofolate => 5,10-Methenyltetrahydrofolate. 5,10-Methenyltetrahydrofolate + H2O <=> 10-Formyltetrahydrofolate + H+ (R01655, EC 3.5.4.9). Catalysed by methylenetetrahydrofolate dehydrogenase (NADP+) / methenyltetrahydrofolate cyclohydrolase: K0O64_06865.
* 5,10-Methenyltetrahydrofolate => 5,10-Methylenetetrahydrofolate. 5,10-Methylenetetrahydrofolate + NADP+ <=> 5,10-Methenyltetrahydrofolate + NADPH (R01220, EC 1.5.1.5). Catalysed by methylenetetrahydrofolate dehydrogenase (NADP+) / methenyltetrahydrofolate cyclohydrolase: K0O64_06865.
* Propanoyl-CoA => Propenoyl-CoA. Propanoyl-CoA + Oxygen <=> Propenoyl-CoA + Hydrogen peroxide (R12356, EC 1.3.3.6). Catalysed by acyl-CoA oxidase: K0O64_19070.
* 3-Oxopropanoate => Acetyl-CoA. 3-Oxopropanoate + CoA + NAD+ <=> Acetyl-CoA + CO2 + NADH + H+ (R00705, EC 1.2.1.18, 1.2.1.27). Catalysed by malonate-semialdehyde dehydrogenase (acetylating) / methylmalonate-semialdehyde dehydrogenase: K0O64_05380, K0O64_15185, K0O64_19740.
* 3-Oxopropanoate => Acetyl-CoA. 3-Oxopropanoate + CoA + NADP+ <=> Acetyl-CoA + CO2 + NADPH + H+ (R00706, EC 1.2.1.18). Catalysed by malonate-semialdehyde dehydrogenase (acetylating) / methylmalonate-semialdehyde dehydrogenase: K0O64_05380, K0O64_15185, K0O64_19740.
* D-Ribose 5-phosphate <=> 5-Phospho-alpha-D-ribose 1-diphosphate. ATP + D-Ribose 5-phosphate <=> AMP + 5-Phospho-alpha-D-ribose 1-diphosphate (R01049, EC 2.7.6.1). Catalysed by ribose-phosphate pyrophosphokinase: K0O64_23175.
* (Z)-But-2-ene-1,2,3-tricarboxylate <=> (2S,3R)-3-Hydroxybutane-1,2,3-tricarboxylate. (2S,3R)-3-Hydroxybutane-1,2,3-tricarboxylate <=> (Z)-But-2-ene-1,2,3-tricarboxylate + H2O (R04425, EC 4.2.1.99). Catalysed by aconitate hydratase A / 2-methylisocitrate dehydratase: acnA.
* Pyruvate => Acetyl-CoA. Pyruvate + CoA + NAD+ <=> Acetyl-CoA + CO2 + NADH + H+ (R00209, EC 1.2.1.104). Catalysed by pyruvate dehydrogenase E1 component subunit alpha: pdhA (K0O64_11945); pyruvate dehydrogenase E1 component: aceE (K0O64_18605), K0O64_21065; dihydrolipoyl dehydrogenase: lpdA; pyruvate dehydrogenase E2 component (dihydrolipoyllysine-residue acetyltransferase): sucB (K0O64_18285).
* Butanoyl-CoA => Crotonoyl-CoA. Butanoyl-CoA + FAD <=> FADH2 + Crotonoyl-CoA (R01175, EC 1.3.3.6). Catalysed by acyl-CoA oxidase: K0O64_19070.
* (S)-3-Hydroxybutanoyl-CoA <=> Acetoacetyl-CoA. (S)-3-Hydroxybutanoyl-CoA + NADP+ <=> Acetoacetyl-CoA + NADPH + H+ (R01976, EC 1.1.1.157). Catalysed by 3-hydroxybutyryl-CoA dehydrogenase: K0O64_03505.
* 2-Oxoglutarate => Succinyl-CoA. 2-Oxoglutarate + CoA + NAD+ <=> Succinyl-CoA + CO2 + NADH + H+ (R08549, EC 1.2.1.105). Catalysed by dihydrolipoyl dehydrogenase: lpdA; 2-oxoglutarate dehydrogenase E2 component (dihydrolipoamide succinyltransferase): K0O64_21060; multifunctional 2-oxoglutarate metabolism enzyme: K0O64_22545.
* alpha-D-Glucose 6-phosphate <=> beta-D-Fructose 6-phosphate (R02740, EC 5.3.1.9). Catalysed by glucose-6-phosphate isomerase: pgi.
* L-Serine => Ammonia + Pyruvate. L-Serine <=> Pyruvate + Ammonia (R00220, EC 4.3.1.19). Catalysed by threonine dehydratase: ilvA (K0O64_13690).
* Ammonia => Carbamoyl phosphate. ATP + Ammonia + HCO3- <=> ADP + Carbamoyl phosphate + H2O (R00150, EC 2.7.2.2). Catalysed by carbamate kinase: K0O64_20540.
* Formate => CO2. Formate + NAD+ <=> H+ + CO2 + NADH (R00519, EC 1.17.1.9). Catalysed by formate dehydrogenase major subunit: K0O64_11755; formate dehydrogenase iron-sulfur subunit: K0O64_11760.
* D-Gluconic acid => 6-Phospho-D-gluconate. ATP + D-Gluconic acid <=> ADP + 6-Phospho-D-gluconate (R01737, EC 2.7.1.12). Catalysed by gluconokinase: K0O64_14285.
* Formaldehyde => Formate. S-(Hydroxymethyl)glutathione + NAD+ <=> S-Formylglutathione + NADH + H+ (R06983, EC 1.1.1.284). Catalysed by S-(hydroxymethyl)glutathione dehydrogenase / alcohol dehydrogenase: K0O64_25455.

Other genes on the map
* K0O64_10750: glucose 1-dehydrogenase [K22969; EC 1.1.1.47]

This pathway is Carbon metabolism - Mycolicibacterium pallens.
KEGG pathway mpae01200
Class: Pathway map

Carbon metabolism is the most basic aspect of life. This map presents an overall view of central carbon metabolism, where the number of carbons is shown for each compound denoted by a circle, excluding a cofactor (CoA, CoM, THF, or THMPT) that is replaced by an asterisk. The map contains carbon utilization pathways of glycolysis (map00010), pentose phosphate pathway (map00030), and citrate cycle (map00020), and six known carbon fixation pathways (map00710 and map00720) as well as some pathways of methane metabolism (map00680). The six carbon fixation pathways are: (1) reductive pentose phosphate cycle (Calvin cycle) in plants and cyanobacteria that perform oxygenic photosynthesis, (2) reductive citrate cycle in photosynthetic green sulfur bacteria and some chemolithoautotrophs, (3) 3-hydroxypropionate bi-cycle in photosynthetic green nonsulfur bacteria, two variants of 4-hydroxybutyrate pathways in Crenarchaeota called (4) hydroxypropionate-hydroxybutyrate cycle and (5) dicarboxylate-hydroxybutyrate cycle, and (6) reductive acetyl-CoA pathway in methanogenic bacteria.

Modules complete in this genome
* Serine biosynthesis, glycerate-3P => serine (M00020)
* Cysteine biosynthesis, serine => cysteine (M00021)
* Citrate cycle, first carbon oxidation, oxaloacetate => 2-oxoglutarate (M00010)
* Citrate cycle, second carbon oxidation, 2-oxoglutarate => oxaloacetate (M00011)
* Glycolysis, core module involving three-carbon compounds (M00002)
* Pentose phosphate pathway (Pentose phosphate cycle) (M00004)
* PRPP biosynthesis, ribose-5P => PRPP (M00005)
* Pentose phosphate pathway, oxidative phase, glucose-6P => ribulose-5P (M00006)
* Glycolysis (Embden-Meyerhof pathway), glucose => pyruvate (M00001)
* Pentose phosphate pathway, non-oxidative phase, fructose-6P => ribose-5P (M00007)
* Citrate cycle (TCA cycle, Krebs cycle) (M00009)
* Propanoyl-CoA metabolism, propanoyl-CoA => succinyl-CoA (M00741)
* Glycine cleavage system (M00621)
* Phosphate acetyltransferase-acetate kinase pathway, acetyl-CoA => acetate (M00579)
* Pyruvate oxidation, pyruvate => acetyl-CoA (M00307)
* Reductive pentose phosphate cycle (Calvin cycle) (M00165)
